Purine metabolism in an organism or community that the file does not name
Subsystem of 1121308.8.PATRIC.KEGGprot.bhi (csbl/cdifficile_diet_interactions), a genome-scale metabolic model of an organism or community that the file does not name. It holds 74 reactions and 87 genes.
The model file names no subsystems; reactions are grouped by the subsystem or pathway that their identifiers have in BiGG, VMH, KEGG or MetaCyc, so a group may be only a fragment of its pathway.
Identifiers like mla:Mlab_0185 are KEGG genes, often of other species, which seem to stand in for this genome's matching genes.

- ADPribose + H2O -> ribose-5-phosphate + AMP + 2 H+ in the cytosol. Adp-Ribose Pyrophosphatase (EC 3.6.1.-, 3.6.1.13, 3.6.1.21), encoded by mla:Mlab_0185 or cdf:CD630_17650 or cdf:CD630_12200 or cac:CA_C1854 or erwi:GN242_01520.
- H2O + ATP -> ADP + Phosphate + H+ in the cytosol. 3.6.4.9-RXN (EC 3.6.1.15, 3.6.1.3, 3.6.1.5), encoded by lacs:H4075_07010 or saf:SULAZ_1426 or cia:BEN51_12455 or cdf:CD630_21150 or aaxa:NCTC10138_00241 or play:DNR44_009970 or ssg:Selsp_1416 or dvl:Dvul_0060.
- ApppA + H2O -> ADP + AMP + H+ in the cytosol. Bis(5'-Adenosyl)-Triphosphatase (EC 3.6.1.29), encoded by kdi:Krodi_0287.
- ATP + AMP + H+ <-> 2 ADP in the cytosol. Adenylokinase (EC 2.7.4.3), encoded by cdc:CD196_0100.
- ATP + GTP <-> AMP + 2 H+ + Guanosine 5'-triphosphate,3'-diphosphate in the cytosol. Gtp Diphosphokinase (EC 2.7.6.5), encoded by cdf:CD630_03450 or aqt:FN924_06445 or cdf:CD630_27440.
- Guanosine 5'-triphosphate,3'-diphosphate + H2O -> Guanosine 3',5'-bis(diphosphate) + Phosphate + H+ in the cytosol. Guanosine-5'-Triphosphate,3'-Diphosphate Pyrophosphatase (EC 3.6.1.11, 3.6.1.40), encoded by tid:Thein_0147 or cdf:CD630_34910.
- H2O + Guanosine 3',5'-bis(diphosphate) -> PPi + GDP in the cytosol. Guanosine-3',5'-bis(diphosphate) 3'-pyrophosphohydrolase (EC 3.1.7.2), encoded by cdf:CD630_27440.
- APS + PPi -> Sulfate + ATP in the cytosol. Sulfate Adenylyltransferase (EC 2.7.7.4), encoded by siw:GH266_22410 or dvn:HQ394_03370 or ebi:EbC_35320 or azz:DEW08_13305 or cace:CACET_c13400 or age:AA314_06455.
- ATP + APS <-> 3-phosphoadenylylsulfate + ADP + H+ in the cytosol. Adenylylsulfate Kinase (EC 2.7.1.25), encoded by siw:GH266_22410 or dvn:HQ394_03370 or azz:DEW08_13305 or cace:CACET_c13400 or age:AA314_06455.
- 2',3'-Cyclic GMP + H2O <-> Gp + H+ in the cytosol. 2',3'-Cyclic GMP 3'-nucleotidohydrolase (EC 3.1.4.16), encoded by psor:RSJ16_04585 or cck:Ccar_23420 or psor:RSJ16_04590.
- H2O + Gp -> Phosphate + Guanosine in the cytosol. 3'-nucleotidase (GMP) (EC 3.1.3.6), encoded by psor:RSJ16_04585 or cck:Ccar_23420 or psor:RSJ16_04590.
- H2O + GMP <-> Phosphate + Guanosine in the cytosol. 5'-AMP nucleotidase (EC 3.1.3.5), encoded by cdf:CD630_25370 or caqu:CAQU_08040 or cck:Ccar_23420 or tco:Theco_1499 or csh:Closa_3590.
- H2O + Guanosine <-> Guanine + beta-D-Ribofuranose in the cytosol. Guanosine ribohydrolase (EC 3.2.2.1), encoded by cdc:CD196_1605.
- Guanine + deoxyribose-1-phosphate -> Deoxyguanosine + Phosphate in the cytosol. Deoxyguanosine:orthophosphate ribosyltransferase (EC 2.4.2.1, 2.4.2.4), encoded by ols:Olsu_1422 or cdc:CD196_1084.
- Guanine + Ribose 1-phosphate -> Guanosine + Phosphate in the cytosol. Purine Nucleoside Phosphorylase (EC 2.4.2.1, 2.4.2.15), encoded by ols:Olsu_1422 or cdf:CD630_16600 or cdc:CD196_1084.
- PRPP + Guanine -> PPi + H+ + GMP in the cytosol. Diphosphate 5-Phospho-Alpha-D-Ribosyltransferase (EC 2.4.2.22, 2.4.2.7, 2.4.2.8), encoded by esg:EsVE80_15250 or cdc:CD196_3045 or cdf:CD630_26910 or cdf:CD630_27450 or syf:Synpcc7942_2454 or cdf:CD630_23300.
- ATP + H+ + GMP <-> ADP + GDP in the cytosol. Guanylate Kinase (EC 2.7.4.8), encoded by ljh:LJP_1608c or cdf:CD630_25880.
- H2O + H+ + Guanine -> NH3 + XAN in the cytosol. Guanine Deaminase (EC 3.5.4.3), encoded by cdf:CD630_16630.
- XAN + Ribose 1-phosphate -> Xanthosine + Phosphate in the cytosol. Xanthosine:Orthophosphate Ribosyltransferase (EC 2.4.2.-, 2.4.2.1), encoded by ols:Olsu_1422 or cdf:CD630_16600 or cdc:CD196_1084.
- H2O + Xanthosine <-> D-Ribose + XAN in the cytosol. RXN0-363 (EC 3.2.2.1, 3.2.2.8), encoded by cdc:CD196_1605.
- H2O + NAD + XAN <-> Urate + NADH + H+ in the cytosol. Xanthine Dehydrogenase (EC 1.1.1.204, 1.17.1.4), encoded by rob:CK5_30690 or sgp:SpiGrapes_1153 or azl:AZL_c04690 or ssm:Spirs_2729 or mta:Moth_1999.
- NADH + O2 + H+ + Urate -> 5-Hydroxyisourate + H2O + NAD in the cytosol. Urate,Nadh:Oxygen Oxidoreductase (5-Hydroxyisourate Forming) (EC 1.14.13.113), encoded by kgy:EHF36_08190.
- H2O + NAD + HYXN <-> NADH + H+ + XAN in the cytosol. Hypoxanthine:Nad+ Oxidoreductase (EC 1.17.1.4), encoded by rob:CK5_30690 or sgp:SpiGrapes_1153 or azl:AZL_c04690 or ssm:Spirs_2729 or mta:Moth_1999.
- PRPP + XAN -> PPi + H+ + XMP in the cytosol. Xmp:Pyrophosphate Phosphoribosyltransferase (EC 2.4.2.22, 2.4.2.8), encoded by esg:EsVE80_15250 or cdc:CD196_3045 or cdf:CD630_26910 or cdf:CD630_23300.
- XMP + ATP + NH3 -> GMP + PPi + AMP + 3 H+ in the cytosol. Gmp Synthetase (EC 6.3.4.1, 6.3.5.2), encoded by cdf:CD630_01980.
- H2O + ATP + L-Glutamine + XMP -> PPi + AMP + L-Glutamate + 3 H+ + GMP in the cytosol. GMP synthase (EC 6.3.5.2), encoded by cdf:CD630_01980.
- IMP + H2O + NAD <-> NADH + H+ + XMP in the cytosol. IMP dehydrogenase (EC 1.1.1.205), encoded by mfs:MFS40622_0148 or mka:MK1600 or cdf:CD630_23350 or mru:mru_1208 or nir:NSED_00660.
- H2O + XMP -> Phosphate + Xanthosine in the cytosol. Xanthosine 5'-Phosphate Phosphohydrolase (EC 3.1.3.5), encoded by cdf:CD630_25370 or caqu:CAQU_08040 or cck:Ccar_23420 or tco:Theco_1499 or csh:Closa_3590.
- H2O + Inosine <-> HYXN + beta-D-Ribofuranose in the cytosol. Inosinase (EC 3.2.2.1, 3.2.2.2), encoded by cdc:CD196_1605.
- HYXN + Ribose 1-phosphate -> Inosine + Phosphate in the cytosol. Inosine:Phosphate Alpha-D-Ribosyltransferase (EC 2.4.2.1, 2.4.2.15), encoded by ols:Olsu_1422 or cdf:CD630_16600 or cdc:CD196_1084.
- H2O + IMP <-> Phosphate + Inosine in the cytosol. 5'-AMP nucleotidase (EC 3.1.3.5, 3.1.3.99), encoded by cdf:CD630_25370 or caqu:CAQU_08040 or cck:Ccar_23420 or tco:Theco_1499 or csh:Closa_3590.
- H2O + H+ + Adenosine <-> NH3 + Inosine in the cytosol. Adenosine Deaminase (EC 3.5.4.4), encoded by cdc:CD196_1666.
- HYXN + deoxyribose-1-phosphate -> Deoxyinosine + Phosphate in the cytosol. Deoxyinosine:orthophosphate ribosyltransferase (EC 2.4.2.1, 2.4.2.4), encoded by ols:Olsu_1422 or cdc:CD196_1084.
- H2O + H+ + Deoxyadenosine <-> NH3 + Deoxyinosine in the cytosol. Deoxyadenosine Aminohydrolase (EC 3.5.4.4), encoded by cdc:CD196_1666.
- PRPP + HYXN -> PPi + H+ + IMP in the cytosol. Hypoxanthine Phosphoribosyltransferase (EC 2.4.2.8), encoded by cdc:CD196_3045 or cdf:CD630_26910.
- GTP + L-Aspartate + IMP -> Phosphate + GDP + 2 H+ + Adenylosuccinate in the cytosol. ADENYLOSUCCINATE-SYNTHASE-RXN (EC 6.3.4.4), encoded by cdf:CD630_36550.
- Adenylosuccinate <-> AMP + Fumarate in the cytosol. 6-N-(1,2-dicarboxyethyl)AMP AMP-lyase (EC 4.3.2.2), encoded by cdf:CD630_13340.
- SAICAR <-> AICAR + Fumarate in the cytosol. 6-N-(1,2-Dicarboxyethyl)Amp Amp-Lyase (EC 4.3.2.2), encoded by cdf:CD630_13340.
- 10-Formyltetrahydrofolate + AICAR <-> FAICAR + Tetrahydrofolate in the cytosol. 10-Formyltetrahydrofolate:5'-phosphoribosyl-5-amino-4- (EC 2.1.2.3), encoded by cdf:CD630_08410 or lld:P620_08300 or cdf:CD630_02230.
- 10-Formyltetrahydrofolate + GAR <-> H+ + Tetrahydrofolate + N-Formyl-GAR in the cytosol. Phosphoribosylglycinamide Formyltransferase (EC 2.1.2.2), encoded by cdf:CD630_02220.
- N-Formyl-GAR + H2O + ATP + L-Glutamine -> ADP + Phosphate + L-Glutamate + H+ + 5'-Phosphoribosylformylglycinamidine in the cytosol. Phosphoribosylformylglycinamidine Synthase (EC 6.3.5.3), encoded by cdf:CD630_02250 or hco:LOKO_01542.
- 5'-Phosphoribosylformylglycinamidine + ATP <-> AIR + ADP + Phosphate + H+ in the cytosol. Phosphoribosylformylglycinamidine Cyclo-Ligase (EC 6.3.3.1), encoded by bpro:PMF13cell1_05378 or cdf:CD630_02210 or erm:EYR00_11420 or clt:CM240_2724.
- FAICAR -> H2O + IMP in the cytosol. IMP 1,2-hydrolase (decyclizing) (EC 2.1.2.3, 3.5.4.10), encoded by cdf:CD630_08410 or lld:P620_08300 or cdf:CD630_02230.
- H2O + H+ + Adenine <-> NH3 + HYXN in the cytosol. Adenine aminohydrolase (EC 3.5.4.2), encoded by cdc:CD196_1740.
- H2O + Adenosine <-> Adenine + beta-D-Ribofuranose in the cytosol. N-Ribosyladenine Ribohydrolase (EC 3.2.2.1, 3.2.2.7), encoded by cdc:CD196_1605.
- Adenosine + Phosphate <-> Adenine + Ribose 1-phosphate in the cytosol. Purine Nucleoside Phosphorylase (EC 2.4.2.1), encoded by ols:Olsu_1422 or cdf:CD630_16600 or cdc:CD196_1084.
- Adenine + deoxyribose-1-phosphate -> Deoxyadenosine + Phosphate in the cytosol. Deoxyadenosine:orthophosphate ribosyltransferase (EC 2.4.2.1), encoded by ols:Olsu_1422 or cdc:CD196_1084.
- ATP + Deoxyadenosine <-> ADP + H+ + dAMP in the cytosol. ATP:deoxyadenosine 5'-phosphotransferase (EC 2.7.1.76), no gene assigned.
- dAMP + ATP + H+ <-> dADP + ADP in the cytosol. Atp:Damp Phosphotransferase (EC 2.7.4.11, 2.7.4.3), encoded by cdc:CD196_0100.
- Phosphoenolpyruvate + H+ + dADP <-> Pyruvate + dATP in the cytosol. dATP:pyruvate 2-O-phosphotransferase (EC 2.7.1.40), encoded by cdc:CD196_3170.
- H2O + dAMP -> Phosphate + Deoxyadenosine in the cytosol. 2'-Deoxyadenosine 5'-monophosphate phosphohydrolase (EC 3.1.3.5), encoded by cdf:CD630_25370 or caqu:CAQU_08040 or cck:Ccar_23420 or tco:Theco_1499 or csh:Closa_3590.
- PRPP + Adenine -> PPi + AMP + H+ in the cytosol. ADENPRIBOSYLTRAN-RXN (EC 2.4.2.7, 2.4.2.8), encoded by cdc:CD196_3045 or cdf:CD630_26910 or cdf:CD630_27450 or syf:Synpcc7942_2454.
- 2',3'-Cyclic AMP + H2O <-> 3'-AMP + H+ in the cytosol. 2',3'-Cyclic AMP 3'-nucleotidohydrolase (EC 3.1.4.16), encoded by psor:RSJ16_04585 or cck:Ccar_23420 or psor:RSJ16_04590.
- H2O + 3'-AMP -> Phosphate + Adenosine in the cytosol. 3'-Adenosine monophosphate phosphohydrolase (EC 3.1.3.6), encoded by psor:RSJ16_04585 or cck:Ccar_23420 or psor:RSJ16_04590.
- H2O + AMP -> Phosphate + Adenosine in the cytosol. 5'-Nucleotidase (EC 3.1.3.5), encoded by cdf:CD630_25370 or caqu:CAQU_08040 or cck:Ccar_23420 or tco:Theco_1499 or csh:Closa_3590.
- dITP + H2O -> dIMP + PPi + 2 H+ in the cytosol. 2'-Deoxyinosine-5'-triphosphate pyrophosphohydrolase (EC 3.6.1.-, 3.6.1.19), encoded by cst:CLOST_0588 or fat:DVK85_12320 or ntr:B0W44_04475.
- H2O + GTP -> PPi + 2 H+ + GMP in the cytosol. GTP diphosphohydrolase (diphosphate-forming) (EC 3.6.1.19, 3.6.1.8), encoded by cst:CLOST_0588 or fat:DVK85_12320 or ntr:B0W44_04475.
- H2O + dGTP -> PPi + 2 H+ + dGMP in the cytosol. 2'-Deoxyguanosine 5'-triphosphate diphosphohydrolase (EC 3.6.1.-, 3.6.1.19), encoded by cst:CLOST_0588 or fat:DVK85_12320 or ntr:B0W44_04475.
- dGMP + ATP + H+ <-> dGDP + ADP in the cytosol. Dgmp Phosphotransferase (EC 2.7.4.12, 2.7.4.8), encoded by ljh:LJP_1608c or cdf:CD630_25880.
- H2O + dGMP -> Phosphate + Deoxyguanosine in the cytosol. 2'-Deoxyguanosine 5'-monophosphate phosphohydrolase (EC 3.1.3.5), encoded by cdf:CD630_25370 or caqu:CAQU_08040 or cck:Ccar_23420 or tco:Theco_1499 or csh:Closa_3590.
- H2O + ITP -> PPi + 2 H+ + IMP in the cytosol. Inosine 5'-triphosphate pyrophosphohydrolase (EC 3.6.1.-, 3.6.1.19, 3.6.1.8), encoded by cst:CLOST_0588 or fat:DVK85_12320 or ntr:B0W44_04475.
- 5-Amino-4-imidazolecarboxyamide + PRPP -> AICAR + PPi + H+ in the cytosol. 1-(5'-Phosphoribosyl)-5-Amino-4-Imidazolecarboxamide:Pyrophosphate Phosphoribosyltransferase (EC 2.4.2.7), encoded by cdf:CD630_27450 or syf:Synpcc7942_2454.
- 5'-Phosphoribosyl-4-carboxy-5-aminoimidazole + ATP + L-Aspartate -> ADP + Phosphate + 2 H+ + SAICAR in the cytosol. Phosphoribosylaminoimidazole-Succinocarboxamide Synthetase (EC 6.3.2.6), encoded by cdf:CD630_04890 or cdf:CD630_02190.
- H2O + L-Glutamine + PRPP -> PPi + L-Glutamate + H+ + 5-Phosphoribosylamine in the cytosol. Glutamine Ribosylpyrophosphate 5-Phosphate Amidotransferase (EC 2.4.2.14), encoded by cdf:CD630_02200.
- 5-Phosphoribosylamine + ATP + Glycine -> GAR + ADP + Phosphate + H+ in the cytosol. Phosphoribosylglycinamide Synthetase (EC 6.3.4.13), encoded by cdf:CD630_02240.
- 5'-Phosphoribosyl-4-carboxy-5-aminoimidazole -> 5-phosphoribosyl-5-carboxyaminoimidazole + H+ in the cytosol. 5-carboxyamino-1-(5-phospho-D-ribosyl)imidazole carboxymutase (EC 5.4.99.18), encoded by apr:Apre_1105 or cdf:CD630_02180.
- Allantoate + H2O + 2 H+ <-> Ureidoglycine + CO2 + NH3 in the cytosol. Allantoate deiminase (EC 3.5.3.9), encoded by cdc:CD196_1897.
- ATP + APS -> Sulfate + H+ + AppppA in the cytosol. APS:ATP adenylyltransferase (EC 2.7.7.53), encoded by mets:DK389_12320.
- AppppA + H2O <-> ATP + AMP + H+ in the cytosol. P1,P4-Bis(5'-Adenosyl)-Tetraphosphate Adenylohydrolase (EC 3.6.1.17, 3.6.1.61), encoded by dpd:Deipe_3189 or tth:TT_C1859.
- H2O + AppppA <-> 2 ADP in the cytosol. Bis(5'-Nucleosyl)-Tetraphosphatase (Symmetrical) (EC 3.6.1.41), encoded by coo:CCU_09870.
- ATP + ADP -> Phosphate + H+ + AppppA in the cytosol. ADP:ATP adenylyltransferase (EC 2.7.7.53), encoded by mets:DK389_12320.
- XppppX + H2O -> H+ + XMP + XTP in the cytosol. P1,P4-Bis(5'-nucleosyl)-tetraphosphate nucleotidohydrolase (EC 3.6.1.17), encoded by tth:TT_C1859.
- XTP + H2O -> PPi + 2 H+ + XMP in the cytosol. XTP pyrophosphohydrolase (EC 3.6.1.-, 3.6.1.19, 3.6.1.66), encoded by cst:CLOST_0588 or fat:DVK85_12320 or ntr:B0W44_04475.
- GppppG + H2O -> GTP + H+ + GMP in the cytosol. Bis(5'-Nucleosyl)-Tetraphosphatase (Asymmetrical) (EC 3.6.1.17), encoded by tth:TT_C1859.